Lactobacillus johnsonii strain 117k (Tjmoutinho/Lactobacillus): Amino sugar and nucleotide sugar metabolism
Organism: Lactobacillus johnsonii
13 reactions and 11 genes.
The model file names no subsystems; reactions are grouped by the subsystem or pathway that their identifiers have in BiGG, VMH, KEGG or MetaCyc, so a group may be only a fragment of its pathway.

- CDPparatose <-> CDPtyvelose in the cytosol. CDP-3,6-dideoxy-D-glucose 2-epimerase (EC 5.1.3.10), encoded by 33959_._333_._peg_._1683.
- H2O + N-Acetyl-D-glucosamine 6-phosphate <-> Acetate + D-Glucosamine phosphate in the cytosol. N-Acetyl-D-glucosamine-6-phosphate amidohydrolase (EC 3.5.1.25), encoded by 33959_._333_._peg_._507.
- H2O + D-Glucosamine phosphate -> NH3 + D-fructose-6-phosphate in the cytosol. D-glucosamine-6-phosphate aminohydrolase (ketol isomerizing) (EC 3.5.99.6), encoded by 33959_._333_._peg_._1290.
- D-Glucosamine1-phosphate <-> D-Glucosamine phosphate in the cytosol. D-Glucosamine 1-phosphate 1,6-phosphomutase (EC 5.4.2.10), encoded by 33959_._333_._peg_._743.
- NADP + UDP-MurNAc <-> NADPH + H+ + UDP-N-acetylglucosamine enolpyruvate in the cytosol. UDP-N-acetylmuramate:NADP+ oxidoreductase (EC 1.1.1.158, 1.3.1.98), encoded by 33959_._333_._peg_._750.
- UDP-N-acetylglucosamine + Phosphoenolpyruvate <-> Phosphate + UDP-N-acetylglucosamine enolpyruvate in the cytosol. Phosphoenolpyruvate:UDP-N-acetyl-D-glucosamine 1-carboxyvinyl-transferase (EC 2.5.1.7), encoded by 33959_._333_._peg_._1127.
- Acetyl-CoA + D-Glucosamine1-phosphate -> CoA + H+ + N-Acetyl-D-glucosamine1-phosphate in the cytosol. Acetyl-CoA:D-glucosamine-1-phosphate N-acetyltransferase (EC 2.3.1.157), encoded by 33959_._333_._peg_._1143 and 33959_._333_._peg_._1143.
- UTP + N-Acetyl-D-glucosamine1-phosphate <-> PPi + UDP-N-acetylglucosamine in the cytosol. UTP:N-acetyl-alpha-D-glucosamine-1-phosphate uridylyltransferase (EC 2.7.7.23), encoded by 33959_._333_._peg_._1143 and 33959_._333_._peg_._1143.
- H2O + UDP-N-acetylglucosamine -> UDP + N-Acetyl-D-mannosamine in the cytosol. UDP-N-acetyl-D-glucosamine 2-epimerase (EC 3.2.1.183, 5.1.3.14), encoded by 33959_._333_._peg_._1683.
- ATP + N-Acetyl-D-mannosamine <-> ADP + H+ + N-Acetylmannosamine 6-phosphate in the cytosol. ATP:N-acyl-D-mannosamine 6-phosphotransferase (EC 2.7.1.60), encoded by 33959_._333_._peg_._422.
- UDP-N-acetylglucosamine <-> UDP-N-acetyl-D-galactosamine in the cytosol. UDP-N-acetyl-D-glucosamine 4-epimerase (EC 5.1.3.2, 5.1.3.7), encoded by 33959_._333_._peg_._347 or 33959_._333_._peg_._784.
- UDP-N-acetylglucosamine <-> UDP-N-acetyl-D-mannosamine in the cytosol. UDP-N-acetyl-D-glucosamine 2-epimerase (EC 5.1.3.14), encoded by 33959_._333_._peg_._1683.
- ATP + D-Galacturonate <-> ADP + H+ + D-Galacturonate 1-phosphate in the cytosol. ATP:D-galacturonate 1-phosphotransferase (EC 2.7.1.44), encoded by 33959_._333_._peg_._927.

Genes: 33959_._333_._peg_._1683, 33959_._333_._peg_._347, 33959_._333_._peg_._784, 33959_._333_._peg_._507, 33959_._333_._peg_._422, 33959_._333_._peg_._1290, 33959_._333_._peg_._750, 33959_._333_._peg_._1127, 33959_._333_._peg_._1143, 33959_._333_._peg_._927, 33959_._333_._peg_._743